model_w_kdg_ex (C-CoMP-STC/GEM-mit1002): Glycolysis / Gluconeogenesis
Organism: an organism or community that the file does not name
19 reactions and 24 genes.
The model file names no subsystems; reactions are grouped by the subsystem or pathway that their identifiers have in BiGG, VMH, KEGG or MetaCyc, so a group may be only a fragment of its pathway.

1. ATP:oxaloacetate carboxy-lyase (transphosphorylating;phosphoenolpyruvate-forming), EC 4.1.1.49
   ATP + Oxaloacetate → ADP + CO2 + Phosphoenolpyruvate  (cytosol)
   Genes: pckA [WP_049585467.1]

2. ATP:pyruvate 2-O-phosphotransferase, EC 2.7.1.40
   ADP + Phosphoenolpyruvate + H+ → ATP + Pyruvate  (cytosol)
   Genes: pyk [WP_014949855.1]

3. pyruvate:thiamin diphosphate acetaldehydetransferase (decarboxylating), EC 1.2.4.1, 2.2.1.6, 4.1.1.1
   Pyruvate + TPP + H+ → CO2 + 2-Hydroxyethyl-ThPP  (cytosol)
   Genes: aceE [WP_049586085.1] or ilvN [WP_014975513.1] or (G_WP_014951084.1 [WP_014951084.1] and ilvI [WP_049588309.1])

4. 2-(alpha-Hydroxyethyl)thiamine diphosphate:lipoamide, EC 1.2.4.1
   2-Hydroxyethyl-ThPP + Protein N6-(lipoyl)lysine → TPP + S-Acetyldihydrolipoamide  (cytosol)
   Genes: aceE [WP_049586085.1]

5. acetyl-CoA:enzyme N6-(dihydrolipoyl)lysine S-acetyltransferase, EC 2.3.1.12
   CoA + S-Acetyldihydrolipoamide → Acetyl-CoA + Protein N6-(dihydrolipoyl)lysine  (cytosol)
   Genes: aceF [WP_049586087.1]

6. 2-phospho-D-glycerate hydro-lyase (phosphoenolpyruvate-forming), EC 4.2.1.11
   2-Phospho-D-glycerate ⇌ H2O + Phosphoenolpyruvate  (cytosol)
   Genes: eno [WP_049585952.1]

7. D-Glyceraldehyde-3-phosphate:NAD+ oxidoreductase(phosphorylating), EC 1.2.1.59, 1.2.1.12
   NAD + Phosphate + Glyceraldehyde3-phosphate ⇌ NADH + H+ + 1,3-Bisphospho-D-glycerate  (cytosol)
   Genes: gap [WP_014976817.1] or gapA [WP_049587602.1]

8. ATP:3-phospho-D-glycerate 1-phosphotransferase, EC 2.7.2.3
   ATP + 3-Phosphoglycerate ⇌ ADP + 1,3-Bisphospho-D-glycerate  (cytosol)
   Genes: pgk [WP_049586192.1]

9. D-glyceraldehyde-3-phosphate aldose-ketose-isomerase, EC 5.3.1.1
   Glyceraldehyde3-phosphate ⇌ Glycerone-phosphate  (cytosol)
   Genes: tpiA [WP_080986462.1]

10. glycogen synthase (ADPGlc), EC 2.4.1.21
   ADPglucose + glycogen(n-1) ⇌ ADP + Glycogen  (cytosol)
   Genes: glgA [WP_049588401.1]

11. 2-Phospho-D-glycerate 2,3-phosphomutase, EC 5.4.2.11, 5.4.2.1, 5.4.2.12
   2-Phospho-D-glycerate ⇌ 3-Phosphoglycerate  (cytosol)
   Genes: gpmA [WP_014947970.1] or gpmA [WP_014947970.1]

12. alpha-D-Glucose 1-phosphate 1,6-phosphomutase, EC 5.4.2.2, 5.4.2.5
   Glucose-1-phosphate ⇌ D-glucose-6-phosphate  (cytosol)
   Genes: pgm [WP_049588979.1]

13. D-glucose-6-phosphate aldose-ketose-isomerase, EC 5.3.1.9
   D-glucose-6-phosphate ⇌ D-fructose-6-phosphate  (cytosol)
   Genes: pgi [WP_049586025.1]

14. D-glyceraldehyde 3-phosphate:NADP+ oxidoreductase, EC 1.2.1.9
   H2O + NADP + Glyceraldehyde3-phosphate → NADPH + 2 H+ + 3-Phosphoglycerate  (cytosol)
   Genes: betB [WP_014950281.1] or slaB [WP_049585722.1]

15. Acetaldehyde:NAD+ oxidoreductase, EC 1.2.1.3, 1.2.1.5
   H2O + NAD + Acetaldehyde → NADH + Acetate + 2 H+  (cytosol)
   Genes: betB [WP_014950281.1] or G_WP_049588355.1 [WP_049588355.1]

16. Acetate:CoA ligase (AMP-forming), EC 6.2.1.1
   ATP + CoA + Acetate → PPi + AMP + Acetyl-CoA + H+  (cytosol)
   Genes: acs [WP_049586975.1]

17. Ethanol:NAD+ oxidoreductase, EC 1.1.1.1, 1.1.1.71
   NAD + Ethanol ⇌ NADH + H+ + Acetaldehyde  (cytosol)
   Genes: adhP [WP_049587342.1] or eutG [WP_049586860.1]

18. Acetaldehyde:NADP+ oxidoreductase, EC 1.2.1.4, 1.2.1.3, 1.2.1.5
   H2O + NADP + Acetaldehyde → NADPH + Acetate + 2 H+  (cytosol)
   Genes: betB [WP_014950281.1]

19. Ethanol:NADP+ oxidoreductase, EC 1.1.1.2
   Acetaldehyde + NADPH + H+ ⇌ Ethanol + NADP  (cytosol)
   Genes: adhP [WP_049587342.1] or adh [WP_080986362.1] or ahr [WP_049588854.1]